iIS312_Trypomastigote (SBRG/bigg_models_data): genome-scale metabolic model of an organism or community that the file does not name
File iIS312_Trypomastigote.json in the GitHub repository SBRG/bigg_models_data.

The model has 520 reactions, 606 metabolites and 312 genes. Metabolites by compartment: cytosol 265, mitochondria 150, glycosome 82, nucleus 33, endoplasmic_Reticulum 30, extracellular_space 29, extraorganism 17.

Subsystems (reactions, genes):
- *Purine Metabolism: 53, 45
- *Transport, Extracellular: 34, 0
- Glycolysis/Gluconeogenesis: 29, 30
- Exchange and demand reactions: 28, 0
- *Fatty Acid Biosynthesis: 24, 10
- *Glycerophospholipid metabolism: 23, 20
- Pentose Phosphate Pathway: 20, 15
- Transport, Mitochondrial: 20, 0
- Transport, Extracellular: 18, 1
- Exchange: 17, 0
- *Fatty Acid Degradation: 15, 10
- *Pyrimidine Metabolism: 15, 10
- *Transport, Mitochondrial: 15, 0
- Transport, Glycosomal: 14, 0
- *Transport, Nuclear: 14, 0
- *Transport, Peroxisomal: 12, 0
- Citric Acid Cycle: 10, 12
- *Other: 10, 5
- Pyruvate Metabolism: 9, 9
- *Glutamate Metabolism: 9, 8
- *Inositol Phosphate metabolism: 9, 18
- Oxidative Phosphorylation: 8, 20
- *Steroid Biosynthesis: 8, 8
- *Valine, leucine, and isoleucine degradation: 7, 8
- *Alanine and Aspartate Metabolism: 6, 8
- *Cysteine Metabolism: 6, 4
- *Glycine, serine and threonine metabolism: 6, 6
- *Transport, Endoplasmic Reticular: 6, 0
- *Aminosugars metabolism: 5, 5
- *Fructose and mannose metabolism: 5, 6
- *Sphingolipid Metabolism: 5, 10
- Proline Metabolism: 4, 2
- Other: 4, 7
- Glutamate metabolism: 4, 2
- *Arginine and Proline Metabolism: 4, 4
- *Galactose metabolism: 4, 5
- *Glutathione Metabolism: 4, 3
- *Methionine Metabolism: 4, 6
- *Valine, leucine, and isoleucine biosynthesis: 3, 3
- Glycine, Serine, and Threonine Metabolism: 2, 2
- Alanine and Aspartate Metabolism: 2, 2
- *Citrate Cycle (TCA): 2, 2
- *Fatty Acid Synthesis: 2, 3
- *Glycerolipid Metabolism: 2, 2
- *Nicotinate and Nicotinamide Metabolism: 2, 2
- *Phenylalanine, Tyrosine, Tryptophan biosynthesis: 2, 3
- *Pyruvate metabolism: 2, 1
- *Urea Cycle: 2, 2
- Biomass: 2, 0
- *Caprolactam Degradation: 1, 1
- *Histidine Metabolism: 1, 1
- *Lysine Biosynthesis: 1, 2
- *Nitrogen metabolism: 1, 1
- *Oxidative phosphorylation: 1, 3
- *Pentose and Glucuronate Interconversions: 1, 1
- *Pentose Phosphate Pathway: 1, 1
- *Streptomycin Biosynthesis: 1, 1
- *Tyrosine Metabolism: 1, 2

Biomass reaction Biomass_t_cruzi: 1.241 3-Phospho-D-glycerate + 2.097 Acetyl-CoA + 1.236 2-Oxoglutarate + 0.4281 ala DASH L c + 0.2557 L Arginine + 0.0932 L Asparagine + 0.1728 asp DASH L c + 35.115 ATP C10H12N5O13P3 + 0.0672 L Cysteine + 0.397 D-Erythrose 4-phosphate + 0.0565 Ergosterol + 0.428 Glyceraldehyde 3-phosphate + 0.712 g6p DASH B c + 0.1458 L Glutamine + 0.2134 glu DASH L c + 0.2297 Glycine + 0.1023 GMP + 33.475 H2O + 0.096 L Histidine + 0.106 L Isoleucine + 0.3271 L Leucine + 0.1184 L Lysine + 0.0804 L Methionine + 3.015 Nicotinamide adenine dinucleotide + 14.405 Nicotinamide adenine dinucleotide phosphate - reduced + 8.066 Ammonium + 1.785 Oxaloacetate + 0.642 Phosphoenolpyruvate + 0.1049 L Phenylalanine + 0.2059 pro DASH L c + 2.994 Pyruvate + 0.445 Alpha-D-Ribose 5-phosphate + 0.3193 L Serine + 0.2134 thr DASH L c + 0.0593 UMP + 0.255 L Valine => 35.115 ADP C10H12N5O10P2 + 2.852 CO2 + 2.097 Coenzyme A + 33.475 H+ + 3.015 Nicotinamide adenine dinucleotide - reduced + 14.405 Nicotinamide adenine dinucleotide phosphate + 33.475 Phosphate

Biomass reaction Biomass_trypo: 1.241 3-Phospho-D-glycerate + 2.097 Acetyl-CoA + 1.236 2-Oxoglutarate + 0.4281 ala DASH L c + 0.2557 L Arginine + 0.0932 L Asparagine + 0.1728 asp DASH L c + 35.115 ATP C10H12N5O13P3 + 0.0672 L Cysteine + 0.0565 Ergosterol + 0.712 g6p DASH B c + 0.1458 L Glutamine + 0.2134 glu DASH L c + 0.2297 Glycine + 32.205 H2O + 0.096 L Histidine + 0.106 L Isoleucine + 0.3271 L Leucine + 0.1184 L Lysine + 0.0804 L Methionine + 3.015 Nicotinamide adenine dinucleotide + 13.135 Nicotinamide adenine dinucleotide phosphate - reduced + 8.066 Ammonium + 1.785 Oxaloacetate + 0.642 Phosphoenolpyruvate + 0.1049 L Phenylalanine + 0.2059 pro DASH L c + 2.994 Pyruvate + 0.3193 L Serine + 0.2134 thr DASH L c + 0.255 L Valine => 35.115 ADP C10H12N5O10P2 + 2.852 CO2 + 2.097 Coenzyme A + 32.205 H+ + 3.015 Nicotinamide adenine dinucleotide - reduced + 13.135 Nicotinamide adenine dinucleotide phosphate + 33.475 Phosphate